AGORA2 Enterococcus faecalis DAPTO 516: Xenobiotics metabolism
Organism: Enterococcus faecalis DAPTO 516
26 reactions and 30 genes.

1. 5-Amino-4-imidazole carboxylate synthase
   5-Aminoimidazole + CO2 <-> 4-Amino-5-imidazolecarboxylic acid + H+  (cytosol)
   Genes: WP_002368266.1

2. alcophosphamide:NAD+ oxidoreductase
   Aldophosphamide + H+ + NADH <-> Alcophosphamide + NAD+  (cytosol)
   Genes: HMPREF9493_RS10875 or HMPREF9493_RS09980 or HMPREF9493_RS14950 or WP_002369360.1 or WP_002360997.1

3. 3-Carboxy-2-hydroxymuconate semialdehyde decarboxylase
   2-Hydroxymuconate semialdehyde + CO2 <-> 3-Carboxy-2-hydroxymuconate semialdehyde + H+  (cytosol)
   Genes: WP_002368266.1

4. Cyanohydrin benzaldehyde-lyase
   Cyanohydrin <-> hydrogen cyanide + Ketone  (cytosol)
   Genes: WP_002331202.1

5. cyclic-imide amidohydrolase (decyclicizing)
   H2O + 2,5-Pyrroledione <-> H+ + Maleamate  (cytosol)
   Genes: WP_002368905.1 or HMPREF9493_RS14080

6. Bis(4-chlorophenyl)methane carboxylase
   Bis(4-chlorophenyl)methane + CO2 <-> Bis(4-chlorophenyl)acetate + H+  (cytosol)
   Genes: WP_002368266.1

7. cis-3-Chloro-2-propene-1-ol:NAD+ oxidoreductase
   cis-3-Chloro-2-propene-1-ol + NAD+ <-> cis-3-Chloroallyl aldehyde + H+ + NADH  (cytosol)
   Genes: WP_002360997.1 or HMPREF9493_RS09980 or HMPREF9493_RS10875 or HMPREF9493_RS14950 or WP_002369360.1

8. Cyromazine hydrolase
   Cyclopropylmelamine + H2O + H+ <-> N-Cyclopropylammeline + Ammonium  (cytosol)
   Genes: HMPREF9493_RS06060

9. N-Cyclopropylammeline Hydrolase
   N-Cyclopropylammeline + H2O + H+ <-> N-Cyclopropylammelide + Ammonium  (cytosol)
   Genes: HMPREF9493_RS06060

10. N-Cyclopropylammelide Hydrolase
   N-Cyclopropylammelide + H2O + H+ <-> Cyanuric acid + Cyclopropylamine  (cytosol)
   Genes: HMPREF9493_RS06060

11. Cephalosporin-C acetylhdrolase
   Cephalosporin C + H2O <-> Acetate + Deacetylcephalosporin C + H+  (cytosol)
   Genes: WP_002367839.1

12. Dichloromethane chloride-lyase (chloride-hydrolysing)
   Dichloromethane + H2O <-> 2 Hydrochloric Acid + formaldehyde  (cytosol)
   Genes: HMPREF9493_RS13545 or WP_002368841.1

13. 5-deoxy-5-fluorocytidine aminohydrolase
   5-Deoxy-5-fluorocytidine + H2O + H+ <-> 5-Deoxy-5-fluorouridine + Ammonium  (cytosol)
   Genes: HMPREF9493_RS15625

14. N-Formimino-L-aspartate hydroxylase
   N-Formimino-L-aspartate <-> H2O + Imidazolone acetate  (cytosol)
   Genes: HMPREF9493_RS15890 or HMPREF9493_RS04010 or WP_002402693.1

15. N-Formimino-L-aspartate iminohydrolase
   H2O + N-Formimino-L-aspartate <-> N-Formyl-L-aspartate + Ammonium  (cytosol)
   Genes: HMPREF9493_RS03950

16. 5-fluorouridine monophosphate:diphosphate phospho-alpha-D-ribosyl-transferase
   5-Fluorouracil + H+ + 5-Phospho-alpha-D-ribose 1-diphosphate <-> 5-Fluorouridine monophosphate + Diphosphate  (cytosol)
   Genes: HMPREF9493_RS10675 or WP_002369291.1 or WP_002382407.1

17. 2-Hydroxy-cyclohexan-1-one amidohydrolase
   epsilon-Caprolactam + H2O <-> 6-Aminohexanoate  (cytosol)
   Genes: HMPREF9493_RS04010 or WP_002402693.1 or HMPREF9493_RS15890

18. 2-Hydroxyisophthalate Decarboxylase
   H+ + 2-Hydroxy-1,3-benzenedicarboxylic acid <-> CO2 + Salicylic acid, o-Hydroxybenzoic acid  (cytosol)
   Genes: WP_002368266.1

19. Trichloroethanol:NAD+ Oxidoreductase, EC 1.1.1.1
   Chloral Hydrate + H+ + NADH -> Trichloroethanol + H2O + NAD+  (cytosol)
   Genes: HMPREF9493_RS14950 or WP_002369360.1 or HMPREF9493_RS09980 or HMPREF9493_RS10875 or WP_002360997.1
   KEGG R07105

20. 4-hydroxy-5-phenyltetrahydro-1,3-oxazin-2-one:NAD+ oxidoreductase
   4-Hydroxy-5-phenyltetrahydro-1,3-oxazin-2-one + NAD+ <-> 5-Phenyl-1,3-oxazinane-2,4-dione + H+ + NADH  (cytosol)
   Genes: WP_002360997.1 or HMPREF9493_RS10875 or HMPREF9493_RS09980 or HMPREF9493_RS14950 or WP_002369360.1

21. ATP:5-methyldeoxycytidine-5-phosphate phosphotransferase
   ATP + Deoxy-5-methylcytidylate <-> 5-Methyldeoxycytidine diphosphate + ADP  (cytosol)
   Genes: WP_002356761.1

22. 2-phenyl-1,3-propanediol monocarbamate:NAD+ oxidoreductase
   2-Phenyl-1,3-propanediol monocarbamate + NAD+ <-> 3-Carbamoyl-2-phenylpropionaldehyde + H+ + NADH  (cytosol)
   Genes: WP_002360997.1 or HMPREF9493_RS09980 or HMPREF9493_RS10875 or WP_002369360.1 or HMPREF9493_RS14950

23. ATP:streptomycin 6-phosphotransferase
   ATP + Streptomycin <-> ADP + Streptomycin 6-phosphate  (cytosol)
   Genes: HMPREF9493_RS05870 or WP_002355594.1

24. trans-3-Chloro-2-propene-1-ol:NAD+ oxidoreductase
   NAD+ + trans-3-Chloro-2-propene-1-ol <-> H+ + NADH + trans-3-Chloroallyl aldehyde  (cytosol)
   Genes: WP_002360997.1 or HMPREF9493_RS10875 or HMPREF9493_RS09980 or WP_002369360.1 or HMPREF9493_RS14950

25. 6-thioinosine 5-monophosphate:NAD+ oxidoreductase
   6-Thioinosine 5-monophosphate + H2O + NAD+ <-> 6-Thioxanthine 5-monophosphate + H+ + NADH  (cytosol)
   Genes: WP_002355966.1

26. ATP:viomycin O-phosphotransferase
   ATP + Viomycin <-> ADP + H+ + O-Phosphoviomycin  (cytosol)
   Genes: WP_002368875.1 or WP_002356498.1 or WP_002390359.1 or HMPREF9493_RS06235 or WP_002355572.1